Heme synthesis in Escherichia coli TW15901
Subsystem of AGORA2 Escherichia coli TW15901, a genome-scale metabolic model of Escherichia coli TW15901, version 2.01. It holds 9 reactions and 8 genes.

reaction | equation | compartment | EC | gene rule | PMID
Ferrochelatase, Cytosol | Fe2+ + Protoporphyrin -> 2 H+ + Protoheme | cytosol | - | BD75_RS19990 | -
Heme O synthase | Farnesyl diphosphate + H2O + Protoheme -> Heme O + Diphosphate | cytosol | 2.5.1.- | BD75_RS20225 | -
glutamate-1-semialdehyde aminotransferase | L-Glutamate 1-semialdehyde <-> 5-Amino-4-oxopentanoate | cytosol | 5.4.3.8 | BD75_RS21295 | -
Porphobilinogen Synthase | 2 5-Amino-4-oxopentanoate -> 2 H2O + H+ + Porphobilinogen | cytosol | 4.2.1.24 | BD75_RS20490 | -
Hydroxymethylbilane Synthase | H2O + 4 Porphobilinogen -> Hydroxymethylbilane + 4 Ammonium | cytosol | 2.5.1.61, 4.3.1.8 | BD75_RS03125 | -
Uroporphyrinogen-Iii Synthase | Hydroxymethylbilane -> H2O + Uroporphyrinogen III | cytosol | 4.2.1.75 | BD75_RS03130 | -
Uroporphyrinogen Decarboxylase (Uroporphyrinogen Iii) | 4 H+ + Uroporphyrinogen III -> 4 CO2 + Coproporphyrinogen III | cytosol | 4.1.1.37 | BD75_RS02060 | -
Coproporphyrinogen Oxidase (O2 Required) | Coproporphyrinogen III + 2 H+ + O2 -> 2 CO2 + 2 H2O + Protoporphyrinogen IX | cytosol | 1.3.3.3 | BD75_RS09765 | -
uroporphyrinogen decarboxylase (uroporphyrinogen I) | UroporphyrinogenI + 4 H+ -> 4 CO2 + Coproporphyrinogen I | cytosol | 4.1.1.37 | BD75_RS02060 | -

Genes: BD75_RS09765, BD75_RS19990, BD75_RS21295, BD75_RS20225, BD75_RS03125, BD75_RS20490, BD75_RS03130, BD75_RS02060